seleno-amino acid detoxification and volatilization III in an organism or community that the file does not name
Subsystem of 376_genome (pavan-kumar-s/community_modelling), a genome-scale metabolic model of an organism or community that the file does not name. It holds 4 reactions and 3 genes.

reaction | equation | compartment | EC | gene rule | PMID
L-methionine methanethiol-lyase (deaminating;2-oxobutanoate-forming) | H2O + L-Methionine => NH3 + MTTL + 2-Oxobutyrate | cytosol | 4.4.1.11 | NODE_1_1517987_1516686 or NODE_2_351681_350503 or NODE_7_21143_22435 | -
Selenomethionine methanethiol-lyase (deaminating) | H2O + Selenomethionine <=> NH3 + 2-Oxobutyrate + Methaneselenol | cytosol | 4.4.1.11 | NODE_1_1517987_1516686 or NODE_2_351681_350503 or NODE_7_21143_22435 | -
L-methionine methanethiol-lyase | L-Methionine <=> MTTL + 2-Aminobut-2-enoate | cytosol | 4.4.1.11 | NODE_1_1517987_1516686 or NODE_2_351681_350503 or NODE_7_21143_22435 | -
2-Aminobut-2-enoate aminohydrolase (spontaneous) | H2O + 2-Aminobut-2-enoate => NH3 + 2-Oxobutyrate | cytosol | 4.4.1.2 | NODE_1_1517987_1516686 or NODE_2_351681_350503 or NODE_7_21143_22435 | -

Genes: NODE_1_1517987_1516686, NODE_2_351681_350503, NODE_7_21143_22435